One subsystem of TRUNC_100 (petemeng/metagenomics-best-practices), a genome-scale metabolic model of an organism or community that the file does not name: 3 reactions and 1 gene.

- H+ + NADH + Maleylacetate => NAD + 3-Oxoadipate in the cytosol. 3-oxoadipate:NAD+ oxidoreductase (EC 1.3.1.32), encoded by TRUNC_100__k141_48685_4.
- H+ + NADPH + Maleylacetate => NADP + 3-Oxoadipate in the cytosol. 3-oxoadipate:NADP+ oxidoreductase (EC 1.3.1.32), encoded by TRUNC_100__k141_48685_4.
- H+ + NADH + 5-Methylmaleylacetate => NAD + 2-Methyl-3-oxoadipate in the cytosol. maleylacetate reductase (EC 1.3.1.32), encoded by TRUNC_100__k141_48685_4.

Subsystem: 4-aminophenol degradation